Lactobacillus plantarum strain Nizo2485 (Tjmoutinho/Lactobacillus): Glycerophospholipid metabolism
Organism: Lactiplantibacillus plantarum
10 reactions and 12 genes.
The model file names no subsystems; reactions are grouped by the subsystem or pathway that their identifiers have in BiGG, VMH, KEGG or MetaCyc, so a group may be only a fragment of its pathway.

1. sn-Glycero-3-phosphocholine glycerophosphohydrolase (rxn00758_c), EC 3.1.4.2, 3.1.4.46
   H2O + Glycerophosphocholine => H+ + Glycerol-3-phosphate + Choline  (cytosol)
   Genes: 1590_._204_._peg_._1148 or 1590_._204_._peg_._3056 or 1590_._204_._peg_._487

2. sn-Glycerol-3-phosphate:oxygen 2-oxidoreductase (rxn00614_c), EC 1.1.3.21
   O2 + Glycerol-3-phosphate => H2O2 + Glycerone-phosphate  (cytosol)
   Genes: 1590_._204_._peg_._1125

3. sn-Glycerol-3-phosphate:NADP+ 2-oxidoreductase (rxn00612_c), EC 1.1.1.94
   NADP + Glycerol-3-phosphate <=> NADPH + H+ + Glycerone-phosphate  (cytosol)
   Genes: 1590_._204_._peg_._2181 or 1590_._204_._peg_._2181

4. sn-Glycerol-3-phosphate:NAD+ 2-oxidoreductase (rxn00611_c), EC 1.1.1.8, 1.1.1.94
   NAD + Glycerol-3-phosphate <=> NADH + H+ + Glycerone-phosphate  (cytosol)
   Genes: 1590_._204_._peg_._2181 or 1590_._204_._peg_._2181

5. Acyl-CoA:glycerone-phosphate O-acyltransferase (rxn05919_c), EC 2.3.1.42
   Glycerone-phosphate + Acyl-CoA <=> CoA + Acylglycerone phosphate  (cytosol)
   Genes: 1590_._204_._peg_._1772

6. sn-Glycero-3-phosphoethanolamine glycerophosphohydrolase (rxn01073_c), EC 3.1.4.2, 3.1.4.46
   H2O + Glycerophosphoethanolamine <=> H+ + Glycerol-3-phosphate + Aminoethanol  (cytosol)
   Genes: 1590_._204_._peg_._1148 or 1590_._204_._peg_._3056 or 1590_._204_._peg_._487

7. CTP:sn-glycerol-3-phosphate cytidylyltransferase (rxn00621_c), EC 2.7.7.39
   CTP + Glycerol-3-phosphate <=> PPi + CDPglycerol  (cytosol)
   Genes: 1590_._204_._peg_._2286 or 1590_._204_._peg_._3166 or 1590_._204_._peg_._3203

8. ethanolamine ammonia-lyase (acetaldehyde-forming) (rxn00539_c), EC 4.3.1.7
   Aminoethanol <=> NH3 + Acetaldehyde  (cytosol)
   Genes: 1590_._204_._peg_._835

9. ATP:choline phosphotransferase (rxn00751_c), EC 2.7.1.32
   ATP + Choline <=> ADP + H+ + Phosphocholine  (cytosol)
   Genes: 1590_._204_._peg_._346

10. CTP:ethanolamine-phosphate cytidylyltransferase (rxn01479_c), EC 2.7.7.14
   CTP + Phosphoethanolamine <=> PPi + CDPethanolamine  (cytosol)
   Genes: 1590_._204_._peg_._528